Cardiolipin Biosynthesis CL(i-15:0/a-17:0/a-21:0/25:0) (PW374882)

Organism: Homo sapiens
Category: Metabolic

Description
Cardiolipin (CL) is an important component of the inner mitochondrial membrane where it constitutes about 20% of the total lipid composition. It is essential for the optimal function of numerous enzymes that are involved in mitochondrial energy metabolism (Wikipedia). Cardiolipin biosynthesis occurs mainly in the mitochondria, but there also exists an alternative synthesis route for CDP-diacylglycerol that takes place in the endoplasmic reticulum. This second route may supplement this pathway. All membrane-localized enzymes are coloured dark green in the image. First, dihydroxyacetone phosphate (or glycerone phosphate) from glycolysis is used by the cytosolic enzyme glycerol-3-phosphate dehydrogenase [NAD(+)] to synthesize sn-glycerol 3-phosphate. Second, the mitochondrial outer membrane enzyme glycerol-3-phosphate acyltransferase esterifies an acyl-group to the sn-1 position of sn-glycerol 3-phosphate to form 1-acyl-sn-glycerol 3-phosphate (lysophosphatidic acid or LPA). Third, the enzyme 1-acyl-sn-glycerol-3-phosphate acyltransferase converts LPA into phosphatidic acid (PA or 1,2-diacyl-sn-glycerol 3-phosphate) by esterifying an acyl-group to the sn-2 position of the glycerol backbone. PA is then transferred to the inner mitochondrial membrane to continue cardiolipin synthesis. Fourth, magnesium-dependent phosphatidate cytidylyltransferase catalyzes the conversion of PA into CDP-diacylglycerol. Fifth, CDP-diacylglycerol--glycerol-3-phosphate 3-phosphatidyltransferase synthesizes phosphatidylglycerophosphate (PGP). Sixth, phosphatidylglycerophosphatase and protein-tyrosine phosphatase dephosphorylates PGP to form phosphatidylglycerol (PG). Last, cardiolipin synthase catalyzes the synthesis of cardiolipin by transferring a phosphatidyl group from a second CDP-diacylglycerol to PG. It requires a divalent metal cation cofactor.

Proteins
Glycerol-3-phosphate dehydrogenase [NAD(+)], cytoplasmic (GPD1, P21695); 1-Acyl-sn-glycerol-3-phosphate acyltransferase epsilon (AGPAT5, Q9NUQ2); Phosphatidate cytidylyltransferase 2 (CDS2, O95674); CDP-diacylglycerol--glycerol-3-phosphate 3-phosphatidyltransferase, mitochondrial (PGS1, Q32NB8); Phosphatidylglycerophosphatase and protein-tyrosine phosphatase 1 (PTPMT1, Q8WUK0); Cardiolipin synthase (CRLS1, Q9UJA2); Glycerol-3-phosphate acyltransferase

Genes in the diagram
GPAM

Metabolites
Anteisoheptadecanoyl-CoA; CDP-DG(i-15:0/a-17:0); Coenzyme A; Cytidine monophosphate; Cytidine triphosphate; Dihydroxyacetone phosphate; Glycerol 3-phosphate; Hydrogen Ion; Isopentadecanoyl-CoA; LysoPA(i-15:0/0:0); NAD; NADH; PG(16:0/16:0); Phosphate; Pyrophosphate; Water

Reactions among these elements
1. Dihydroxyacetone phosphate + NADH => Glycerol 3-phosphate + NAD; catalysed by Glycerol-3-phosphate dehydrogenase [NAD(+)], cytoplasmic (GPD1)
2. Isopentadecanoyl-CoA + Glycerol 3-phosphate => Coenzyme A + LysoPA(i-15:0/0:0); catalysed by Glycerol-3-phosphate acyltransferase

References
PMID 16678169, PMID 21173190, PMID 22409430, PMID 16460752